One subsystem of model_acaldus2 (ruirnunes/MicrobialCommunity), a genome-scale metabolic model of an organism or community that the file does not name: 466 reactions and 313 genes (part 1 of 3).

reaction | equation | compartment | EC | gene rule | PMID
2-Phospho-D-glycerate <=> Phosphoenolpyruvate + H2O | 2-Phospho-D-glycerate <-> Phosphoenolpyruvate + H2O | cytoplasmic | 4.2.1.11 | Atc_1827 | -
Phosphoenolpyruvate + Glycerone => Pyruvate + Glycerone phosphate | Phosphoenolpyruvate + Glycerone -> Pyruvate + Glycerone phosphate | cytoplasmic | 2.7.1.121 | Atc_0227 or Atc_0229 | -
Iminoaspartate + Glycerone phosphate => Quinolinate + 2 H2O + Orthophosphate | Iminoaspartate + Glycerone phosphate -> Quinolinate + Orthophosphate + 2 H2O | cytoplasmic | 2.5.1.72 | Atc_2792 | -
Quinolinate + 5-Phospho-alpha-D-ribose 1-diphosphate => Nicotinate D-ribonucleotide + Diphosphate + CO2 | Quinolinate + 5-Phospho-alpha-D-ribose 1-diphosphate + H+ -> Diphosphate + CO2 + Nicotinate D-ribonucleotide | cytoplasmic | 2.4.2.19 | Atc_0720 | -
ATP + Nicotinate D-ribonucleotide => Diphosphate + Deamino-NAD+ | Nicotinate D-ribonucleotide + ATP -> Diphosphate + Deamino-NAD+ | cytoplasmic | 2.7.7.18, 2.7.7.1 | Atc_2824 | -
ATP + Deamino-NAD+ + L-Glutamine + H2O => AMP + Diphosphate + NAD+ + L-Glutamate | L-Glutamine + Deamino-NAD+ + ATP + H2O -> Diphosphate + AMP + NAD+ + L-Glutamate | cytoplasmic | 6.3.5.1 | Atc_2436 | -
L-Glutamine + D-Fructose 6-phosphate <=> L-Glutamate + D-Glucosamine 6-phosphate | L-Glutamine + D-Fructose 6-phosphate <-> D-Glucosamine 6-phosphate + L-Glutamate | cytoplasmic | 2.6.1.16 | Atc_0036 | -
alpha-D-Glucosamine 1-phosphate <=> D-Glucosamine 6-phosphate | alpha-D-Glucosamine 1-phosphate <-> D-Glucosamine 6-phosphate | cytoplasmic | 2.5.1.29 | - | -
N-Acetyl-L-glutamate 5-semialdehyde + L-Glutamate <=> N-Acetylornithine + 2-Oxoglutarate | N-Acetyl-L-glutamate 5-semialdehyde + L-Glutamate <-> N-Acetylornithine + 2-Oxoglutarate | cytoplasmic | 2.6.1.11 | Atc_2451 | -
N-Acetylornithine + L-Glutamate => L-Ornithine + N-Acetyl-L-glutamate | N-Acetylornithine + L-Glutamate -> N-Acetyl-L-glutamate + L-Ornithine | cytoplasmic | 2.3.1.35 | Atc_2644 | -
ATP + N-Acetyl-L-glutamate <=> ADP + N-Acetyl-L-glutamate 5-phosphate | N-Acetyl-L-glutamate + ATP <-> ADP + N-Acetyl-L-glutamate 5-phosphate | cytoplasmic | 2.7.2.8 | Atc_2614 | -
N-Acetyl-L-glutamate 5-phosphate + NADPH + H+ <=> N-Acetyl-L-glutamate 5-semialdehyde + Orthophosphate + NADP+ | NADPH + N-Acetyl-L-glutamate 5-phosphate + H+ <-> NADP+ + N-Acetyl-L-glutamate 5-semialdehyde + Orthophosphate | cytoplasmic | 1.2.1.38 | Atc_0442 | -
Acetyl-CoA + L-Glutamate <=> CoA + N-Acetyl-L-glutamate | L-Glutamate + Acetyl-CoA <-> N-Acetyl-L-glutamate + CoA | cytoplasmic | 2.3.1.1 | Atc_2644 or Atc_0818 | -
Carbamoyl phosphate + L-Ornithine <=> Orthophosphate + L-Citrulline | L-Ornithine + Carbamoyl phosphate <-> L-Citrulline + Orthophosphate | cytoplasmic | 2.1.3.3 | Atc_2452 | -
ATP + L-Citrulline + L-Aspartate => AMP + Diphosphate + N-(L-Arginino)succinate | L-Aspartate + L-Citrulline + ATP -> Diphosphate + N-(L-Arginino)succinate + AMP | cytoplasmic | 6.3.4.5 | Atc_2453 | -
N-(L-Arginino)succinate => Fumarate + L-Arginine | N-(L-Arginino)succinate -> Fumarate + L-Arginine | cytoplasmic | 4.3.2.1 | Atc_2706 | -
N6-(1,2-Dicarboxyethyl)-AMP <=> Fumarate + AMP | N6-(1,2-Dicarboxyethyl)-AMP <-> Fumarate + AMP | cytoplasmic | 4.3.2.2 | Atc_2200 | -
1-(5'-Phosphoribosyl)-5-amino-4-(N-succinocarboxamide)-imidazole <=> Fumarate + 1-(5'-Phosphoribosyl)-5-amino-4-imidazolecarboxamide | 1-(5'-Phosphoribosyl)-5-amino-4-(N-succinocarboxamide)-imidazole <-> Fumarate + 1-(5'-Phosphoribosyl)-5-amino-4-imidazolecarboxamide | cytoplasmic | 4.3.2.2 | Atc_2200 | -
10-Formyltetrahydrofolate + 1-(5'-Phosphoribosyl)-5-amino-4-imidazolecarboxamide <=> Tetrahydrofolate + 1-(5'-Phosphoribosyl)-5-formamido-4-imidazolecarboxamide | 10-Formyltetrahydrofolate + 1-(5'-Phosphoribosyl)-5-amino-4-imidazolecarboxamide <-> Tetrahydrofolate + 1-(5'-Phosphoribosyl)-5-formamido-4-imidazolecarboxamide | cytoplasmic | 2.1.2.3 | Atc_0692 | -
1-(5'-Phosphoribosyl)-5-formamido-4-imidazolecarboxamide <=> IMP + H2O | 1-(5'-Phosphoribosyl)-5-formamido-4-imidazolecarboxamide <-> IMP + H2O | cytoplasmic | 3.5.4.10 | Atc_0692 | -
IMP + H2O => Inosine + Orthophosphate | IMP + H2O -> Inosine + Orthophosphate | cytoplasmic | 3.1.3.99, 3.1.3.5 | Atc_0305 | -
Inosine + Orthophosphate <=> Hypoxanthine + alpha-D-Ribose 1-phosphate | Inosine + Orthophosphate <-> Hypoxanthine + alpha-D-Ribose 1-phosphate | cytoplasmic | 2.4.2.1, 2.4.2.15 | Atc_2432 or Atc_2490 | -
Deoxyinosine + Orthophosphate <=> Hypoxanthine + 2-Deoxy-D-ribose 1-phosphate | Orthophosphate + Deoxyinosine <-> Hypoxanthine + 2-Deoxy-D-ribose 1-phosphate | cytoplasmic | 2.4.2.1, 2.4.2.4 | Atc_2432 or Atc_2490 | -
Deoxyadenosine + Orthophosphate <=> Adenine + 2-Deoxy-D-ribose 1-phosphate | Deoxyadenosine + Orthophosphate <-> 2-Deoxy-D-ribose 1-phosphate + Adenine | cytoplasmic | 2.4.2.1 | Atc_2490 or Atc_2432 | -
Adenosine + Orthophosphate <=> Adenine + alpha-D-Ribose 1-phosphate | Adenosine + Orthophosphate <-> alpha-D-Ribose 1-phosphate + Adenine | cytoplasmic | 2.4.2.1 | Atc_2490 or Atc_2432 | -
Adenine + H2O => Hypoxanthine + Ammonia | Adenine + H2O -> Hypoxanthine + Ammonia | cytoplasmic | 3.5.4.2 | Atc_m006 | -
Hypoxanthine + NAD+ + H2O => Xanthine + NADH + H+ | Hypoxanthine + NAD+ + H2O -> Xanthine + NADH + H+ | cytoplasmic | 1.17.1.4 | Atc_m022 | -
Xanthosine + Orthophosphate <=> Xanthine + alpha-D-Ribose 1-phosphate | Xanthosine + Orthophosphate <-> Xanthine + alpha-D-Ribose 1-phosphate | cytoplasmic | 2.4.2.1 | Atc_2490 or Atc_2432 | -
Guanosine + Orthophosphate <=> Guanine + alpha-D-Ribose 1-phosphate | Guanosine + Orthophosphate <-> alpha-D-Ribose 1-phosphate + Guanine | cytoplasmic | 2.4.2.1, 2.4.2.15 | Atc_2432 or Atc_2490 | -
Guanine + H2O => Xanthine + Ammonia | Guanine + H2O -> Ammonia + Xanthine | cytoplasmic | 3.5.4.3 | Atc_m005 | -
alpha-D-Ribose 1-phosphate <=> D-Ribose 5-phosphate | alpha-D-Ribose 1-phosphate <-> D-Ribose 5-phosphate | cytoplasmic | 5.4.2.7, 5.4.2.2 | Atc_0564 | -
Sedoheptulose 7-phosphate + D-Glyceraldehyde 3-phosphate <=> D-Ribose 5-phosphate + D-Xylulose 5-phosphate | D-Glyceraldehyde 3-phosphate + Sedoheptulose 7-phosphate <-> D-Ribose 5-phosphate + D-Xylulose 5-phosphate | cytoplasmic | 2.2.1.1 | Atc_0071 | -
D-Ribose 5-phosphate <=> D-Ribulose 5-phosphate | D-Ribose 5-phosphate <-> D-Ribulose 5-phosphate | cytoplasmic | 5.3.1.6 | Atc_0645 | -
ATP + D-Ribulose 5-phosphate <=> ADP + D-Ribulose 1,5-bisphosphate | D-Ribulose 5-phosphate + ATP <-> D-Ribulose 1,5-bisphosphate + ADP | cytoplasmic | 2.7.1.19 | Atc_0336 | -
D-Ribulose 1,5-bisphosphate + Oxygen => 3-Phospho-D-glycerate + 2-Phosphoglycolate | D-Ribulose 1,5-bisphosphate + Oxygen -> 2-Phosphoglycolate + 3-Phospho-D-glycerate | cytoplasmic | 4.1.1.39 | Atc_0926 or Atc_0927 or Atc_1661 | -
2-Phosphoglycolate + H2O => Glycolate + Orthophosphate | 2-Phosphoglycolate + H2O -> Glycolate + Orthophosphate | cytoplasmic | 3.1.3.18 | Atc_0078 | -
ATP + 3-Phospho-D-glycerate <=> ADP + 3-Phospho-D-glyceroyl phosphate | ATP + 3-Phospho-D-glycerate <-> 3-Phospho-D-glyceroyl phosphate + ADP | cytoplasmic | 2.7.2.3 | Atc_0073 | -
NADH + H+ + 3-Phospho-D-glyceroyl phosphate <=> Orthophosphate + NAD+ + D-Glyceraldehyde 3-phosphate | 3-Phospho-D-glyceroyl phosphate + NADH + H+ <-> D-Glyceraldehyde 3-phosphate + Orthophosphate + NAD+ | cytoplasmic | 1.2.1.59, 1.2.1.12 | Atc_0072 | -
D-Fructose 6-phosphate + D-Glyceraldehyde 3-phosphate <=> D-Erythrose 4-phosphate + D-Xylulose 5-phosphate | D-Glyceraldehyde 3-phosphate + D-Fructose 6-phosphate <-> D-Erythrose 4-phosphate + D-Xylulose 5-phosphate | cytoplasmic | 2.2.1.1 | Atc_0071 | -
D-Erythrose 4-phosphate + NAD+ + H2O => 4-Phospho-D-erythronate + NADH + H+ | D-Erythrose 4-phosphate + NAD+ + H2O -> NADH + 4-Phospho-D-erythronate + H+ | cytoplasmic | 1.2.1.72 | - | -
4-Phospho-D-erythronate + NAD+ => 2-Oxo-3-hydroxy-4-phosphobutanoate + NADH + H+ | NAD+ + 4-Phospho-D-erythronate -> NADH + 2-Oxo-3-hydroxy-4-phosphobutanoate + H+ | cytoplasmic | 1.1.1.290 | - | -
O-Phospho-4-hydroxy-L-threonine + 2-Oxoglutarate <=> 2-Oxo-3-hydroxy-4-phosphobutanoate + L-Glutamate | O-Phospho-4-hydroxy-L-threonine + 2-Oxoglutarate <-> L-Glutamate + 2-Oxo-3-hydroxy-4-phosphobutanoate | cytoplasmic | 2.6.1.52 | Atc_1387 | -
L-Glutamate <=> D-Glutamate | L-Glutamate <-> D-Glutamate | cytoplasmic | 5.1.1.3 | Atc_0528 | -
ATP + UDP-N-acetylmuramoyl-L-alanine + D-Glutamate => ADP + Orthophosphate + UDP-N-acetylmuramoyl-L-alanyl-D-glutamate | D-Glutamate + ATP + UDP-N-acetylmuramoyl-L-alanine -> ADP + UDP-N-acetylmuramoyl-L-alanyl-D-glutamate + Orthophosphate | cytoplasmic | 6.3.2.9 | Atc_2658 | -
ATP + UDP-N-acetylmuramoyl-L-alanyl-D-glutamate + meso-2,6-Diaminoheptanedioate => ADP + Orthophosphate + UDP-N-acetylmuramoyl-L-alanyl-gamma-D-glutamyl-meso-2,6-diaminopimelate | UDP-N-acetylmuramoyl-L-alanyl-D-glutamate + ATP + meso-2,6-Diaminoheptanedioate -> ADP + UDP-N-acetylmuramoyl-L-alanyl-gamma-D-glutamyl-meso-2,6-diaminopimelate + Orthophosphate | cytoplasmic | 6.3.2.13 | Atc_2655 | -
ATP + UDP-N-acetylmuramoyl-L-alanyl-gamma-D-glutamyl-meso-2,6-diaminopimelate + D-Alanyl-D-alanine => ADP + Orthophosphate + UDP-N-acetylmuramoyl-L-alanyl-D-glutamyl-6-carboxy-L-lysyl-D-alanyl-D-alanine | UDP-N-acetylmuramoyl-L-alanyl-gamma-D-glutamyl-meso-2,6-diaminopimelate + ATP + D-Alanyl-D-alanine -> ADP + UDP-N-acetylmuramoyl-L-alanyl-D-glutamyl-6-carboxy-L-lysyl-D-alanyl-D-alanine + Orthophosphate | cytoplasmic | 6.3.2.10 | Atc_2656 | -
ATP + L-Glutamate + L-Cysteine => ADP + Orthophosphate + gamma-L-Glutamyl-L-cysteine | L-Cysteine + ATP + L-Glutamate -> ADP + gamma-L-Glutamyl-L-cysteine + Orthophosphate | cytoplasmic | 3.6.1.68 | - | -
ATP + gamma-L-Glutamyl-L-cysteine + Glycine => ADP + Orthophosphate + Glutathione | Glycine + gamma-L-Glutamyl-L-cysteine + ATP -> ADP + Orthophosphate + Glutathione | cytoplasmic | 6.3.2.3 | Atc_0270 | -
2 Glutathione + ROOH => Glutathione disulfide + H2O + ROH | ROOH + 2 Glutathione -> Glutathione disulfide + ROH + H2O | cytoplasmic | 1.11.1.27 | Atc_2488 | -
Thiosulfate + 2 Glutathione + H+ <=> Sulfite + Hydrogen sulfide + Glutathione disulfide | Thiosulfate + 2 Glutathione + H+ <-> Glutathione disulfide + Sulfite + Hydrogen sulfide | cytoplasmic | - | - | -
2 Glutathione + NADP+ <=> Glutathione disulfide + NADPH + H+ | NADP+ + 2 Glutathione <-> NADPH + Glutathione disulfide + H+ | cytoplasmic | 1.8.1.7 | Atc_2489 | -
O-Acetyl-L-serine + Hydrogen sulfide => L-Cysteine + Acetate | O-Acetyl-L-serine + Hydrogen sulfide -> L-Cysteine + Acetate | cytoplasmic | 2.5.1.65, 2.5.1.47 | Atc_2166 or Atc_0249 | -
ATP + Acetate + CoA <=> ADP + Acetyl-CoA + Orthophosphate | Acetate + CoA + ATP <-> ADP + Orthophosphate + Acetyl-CoA | cytoplasmic | 6.2.1.13 | Atc_1528 | -
Acetyl-CoA + Malonyl-[acyl-carrier protein] => Acetoacetyl-[acp] + CoA + CO2 | Malonyl-[acyl-carrier protein] + Acetyl-CoA -> CoA + CO2 + Acetoacetyl-[acp] | cytoplasmic | 2.3.1.180 | Atc_1014 | -
Acetoacetyl-[acp] + NADPH + H+ => (3R)-3-Hydroxybutanoyl-[acyl-carrier protein] + NADP+ | NADPH + Acetoacetyl-[acp] + H+ -> NADP+ + (3R)-3-Hydroxybutanoyl-[acyl-carrier protein] | cytoplasmic | 1.1.1.100, 2.3.1.86, 2.3.1.85 | Atc_1016 or Atc_1440 | -
(3R)-3-Hydroxybutanoyl-[acyl-carrier protein] => But-2-enoyl-[acyl-carrier protein] + H2O | (3R)-3-Hydroxybutanoyl-[acyl-carrier protein] -> But-2-enoyl-[acyl-carrier protein] + H2O | cytoplasmic | 4.2.1.59, 2.3.1.86, 2.3.1.85 | Atc_2646 or Atc_0852 | -
But-2-enoyl-[acyl-carrier protein] + NADPH + H+ => Butyryl-[acp] + NADP+ | But-2-enoyl-[acyl-carrier protein] + NADPH + H+ -> NADP+ + Butyryl-[acp] | cytoplasmic | 1.3.1.104, 1.3.1.10, 2.3.1.86, 2.3.1.85 | - | -
Butyryl-[acp] + Malonyl-[acyl-carrier protein] => 3-Oxohexanoyl-[acp] + CO2 + Acyl-carrier protein | Malonyl-[acyl-carrier protein] + Butyryl-[acp] -> CO2 + 3-Oxohexanoyl-[acp] + Acyl-carrier protein | cytoplasmic | 2.3.1.179, 2.3.1.86, 2.3.1.85, 2.3.1.41 | Atc_1018 | -
3-Oxohexanoyl-[acp] + NADPH + H+ => (R)-3-Hydroxyhexanoyl-[acp] + NADP+ | NADPH + 3-Oxohexanoyl-[acp] + H+ -> NADP+ + (R)-3-Hydroxyhexanoyl-[acp] | cytoplasmic | 1.1.1.100, 2.3.1.86, 2.3.1.85 | Atc_1016 or Atc_1440 | -
(R)-3-Hydroxyhexanoyl-[acp] => trans-Hex-2-enoyl-[acp] + H2O | (R)-3-Hydroxyhexanoyl-[acp] -> H2O + trans-Hex-2-enoyl-[acp] | cytoplasmic | 4.2.1.59, 2.3.1.86, 2.3.1.85 | Atc_2646 or Atc_0852 | -
trans-Hex-2-enoyl-[acp] + NADPH + H+ => Hexanoyl-[acp] + NADP+ | NADPH + trans-Hex-2-enoyl-[acp] + H+ -> Hexanoyl-[acp] + NADP+ | cytoplasmic | 1.3.1.104, 1.3.1.10, 2.3.1.86, 2.3.1.85 | - | -
Hexanoyl-[acp] + Malonyl-[acyl-carrier protein] => 3-Oxooctanoyl-[acp] + CO2 + Acyl-carrier protein | Hexanoyl-[acp] + Malonyl-[acyl-carrier protein] -> 3-Oxooctanoyl-[acp] + CO2 + Acyl-carrier protein | cytoplasmic | 2.3.1.179, 2.3.1.86, 2.3.1.85, 2.3.1.41 | Atc_1018 | -
3-Oxooctanoyl-[acp] + NADPH + H+ => (3R)-3-Hydroxyoctanoyl-[acyl-carrier protein] + NADP+ | 3-Oxooctanoyl-[acp] + NADPH + H+ -> NADP+ + (3R)-3-Hydroxyoctanoyl-[acyl-carrier protein] | cytoplasmic | 1.1.1.100, 2.3.1.86, 2.3.1.85 | Atc_1016 or Atc_1440 | -
(3R)-3-Hydroxyoctanoyl-[acyl-carrier protein] => trans-Oct-2-enoyl-[acp] + H2O | (3R)-3-Hydroxyoctanoyl-[acyl-carrier protein] -> trans-Oct-2-enoyl-[acp] + H2O | cytoplasmic | 4.2.1.59, 2.3.1.86, 2.3.1.85 | Atc_2646 or Atc_0852 | -
trans-Oct-2-enoyl-[acp] + NADPH + H+ => Octanoyl-[acp] + NADP+ | trans-Oct-2-enoyl-[acp] + NADPH + H+ -> NADP+ + Octanoyl-[acp] | cytoplasmic | 1.3.1.104, 1.3.1.10, 2.3.1.86, 2.3.1.85 | - | -
Octanoyl-[acp] + Malonyl-[acyl-carrier protein] => 3-Oxodecanoyl-[acp] + CO2 + Acyl-carrier protein | Malonyl-[acyl-carrier protein] + Octanoyl-[acp] -> 3-Oxodecanoyl-[acp] + CO2 + Acyl-carrier protein | cytoplasmic | 2.3.1.179, 2.3.1.86, 2.3.1.85, 2.3.1.41 | Atc_1018 | -
3-Oxodecanoyl-[acp] + NADPH => (3R)-3-Hydroxydecanoyl-[acyl-carrier protein] + NADP+ | NADPH + 3-Oxodecanoyl-[acp] + H+ -> NADP+ + (3R)-3-Hydroxydecanoyl-[acyl-carrier protein] | cytoplasmic | 1.1.1.100, 2.3.1.86, 2.3.1.85 | Atc_1016 or Atc_1440 | -
(3R)-3-Hydroxydecanoyl-[acyl-carrier protein] => trans-Dec-2-enoyl-[acp] + H2O | (3R)-3-Hydroxydecanoyl-[acyl-carrier protein] -> trans-Dec-2-enoyl-[acp] + H2O | cytoplasmic | 4.2.1.59, 2.3.1.86, 2.3.1.85 | Atc_2646 or Atc_0852 | -
trans-Dec-2-enoyl-[acp] + NADPH + H+ => Decanoyl-[acp] + NADP+ | NADPH + trans-Dec-2-enoyl-[acp] + H+ -> NADP+ + Decanoyl-[acp] | cytoplasmic | 1.3.1.104, 1.3.1.10, 2.3.1.86, 2.3.1.85 | - | -
Decanoyl-[acp] + Malonyl-[acyl-carrier protein] => 3-Oxododecanoyl-[acp] + CO2 + Acyl-carrier protein | Malonyl-[acyl-carrier protein] + Decanoyl-[acp] -> 3-Oxododecanoyl-[acp] + CO2 + Acyl-carrier protein | cytoplasmic | 2.3.1.179, 2.3.1.86, 2.3.1.85, 2.3.1.41 | Atc_1018 | -
3-Oxododecanoyl-[acp] + NADPH + H+ => (R)-3-Hydroxydodecanoyl-[acp] + NADP+ | NADPH + 3-Oxododecanoyl-[acp] + H+ -> NADP+ + (R)-3-Hydroxydodecanoyl-[acp] | cytoplasmic | 1.1.1.100, 2.3.1.86, 2.3.1.85 | Atc_1016 or Atc_1440 | -
(R)-3-Hydroxydodecanoyl-[acp] => trans-Dodec-2-enoyl-[acp] + H2O | (R)-3-Hydroxydodecanoyl-[acp] -> trans-Dodec-2-enoyl-[acp] + H2O | cytoplasmic | 4.2.1.59, 2.3.1.86, 2.3.1.85 | Atc_2646 or Atc_0852 | -
trans-Dodec-2-enoyl-[acp] + NADH + H+ => Dodecanoyl-[acyl-carrier protein] + NAD+ | trans-Dodec-2-enoyl-[acp] + NADH + H+ -> Dodecanoyl-[acyl-carrier protein] + NAD+ | cytoplasmic | 1.3.1.9 | Atc_2445 | -
Dodecanoyl-[acyl-carrier protein] + KDO2-lipid IVA => Lauroyl-KDO2-lipid IV(A) + Acyl-carrier protein | Dodecanoyl-[acyl-carrier protein] + KDO2-lipid IVA -> Lauroyl-KDO2-lipid IV(A) + Acyl-carrier protein | cytoplasmic | 2.3.1.241 | Atc_2827 | -
Malonyl-CoA + Acyl-carrier protein => CoA + Malonyl-[acyl-carrier protein] | Malonyl-CoA + Acyl-carrier protein -> Malonyl-[acyl-carrier protein] + CoA | cytoplasmic | 2.3.1.86, 2.3.1.85, 2.3.1.39 | Atc_1015 | -
Tetradecanoyl-[acp] + Malonyl-[acyl-carrier protein] => 3-Oxohexadecanoyl-[acp] + CO2 + Acyl-carrier protein | Malonyl-[acyl-carrier protein] + Tetradecanoyl-[acp] -> CO2 + 3-Oxohexadecanoyl-[acp] + Acyl-carrier protein | cytoplasmic | 2.3.1.179, 2.3.1.86, 2.3.1.85, 2.3.1.41 | Atc_1018 | -
3-Oxohexadecanoyl-[acp] + NADPH + H+ => (3R)-3-Hydroxypalmitoyl-[acyl-carrier protein] + NADP+ | NADPH + 3-Oxohexadecanoyl-[acp] + H+ -> (3R)-3-Hydroxypalmitoyl-[acyl-carrier protein] + NADP+ | cytoplasmic | 1.1.1.100, 2.3.1.86, 2.3.1.85 | Atc_1016 or Atc_1440 | -
(3R)-3-Hydroxypalmitoyl-[acyl-carrier protein] => trans-Hexadec-2-enoyl-[acp] + H2O | (3R)-3-Hydroxypalmitoyl-[acyl-carrier protein] -> trans-Hexadec-2-enoyl-[acp] + H2O | cytoplasmic | 4.2.1.59, 2.3.1.86, 2.3.1.85 | Atc_2646 or Atc_0852 | -
trans-Hexadec-2-enoyl-[acp] + NADPH + H+ => Hexadecanoyl-[acp] + NADP+ | NADPH + trans-Hexadec-2-enoyl-[acp] + H+ -> NADP+ + Hexadecanoyl-[acp] | cytoplasmic | 1.3.1.104, 1.3.1.10, 2.3.1.86, 2.3.1.85 | - | -
Hexadecanoyl-[acp] + H2O => Acyl-carrier protein + Hexadecanoic acid | Hexadecanoyl-[acp] + H2O -> Hexadecanoic acid + Acyl-carrier protein | cytoplasmic | 3.1.2.14, 2.3.1.85 | Atc_2798 | -
trans-Hexadec-2-enoyl-[acp] + NADH + H+ => Hexadecanoyl-[acp] + NAD+ | NADH + trans-Hexadec-2-enoyl-[acp] + H+ -> NAD+ + Hexadecanoyl-[acp] | cytoplasmic | 1.3.1.9 | Atc_2445 | -
Dodecanoyl-[acyl-carrier protein] + Malonyl-[acyl-carrier protein] => 3-Oxotetradecanoyl-[acp] + CO2 + Acyl-carrier protein | Malonyl-[acyl-carrier protein] + Dodecanoyl-[acyl-carrier protein] -> 3-Oxotetradecanoyl-[acp] + CO2 + Acyl-carrier protein | cytoplasmic | 2.3.1.179, 2.3.1.86, 2.3.1.85, 2.3.1.41 | Atc_1018 | -
3-Oxotetradecanoyl-[acp] + NADPH + H+ => (3R)-3-Hydroxytetradecanoyl-[acyl-carrier protein] + NADP+ | NADPH + 3-Oxotetradecanoyl-[acp] + H+ -> NADP+ + (3R)-3-Hydroxytetradecanoyl-[acyl-carrier protein] | cytoplasmic | 1.1.1.100, 2.3.1.86, 2.3.1.85 | Atc_1016 or Atc_1440 | -
(3R)-3-Hydroxytetradecanoyl-[acyl-carrier protein] + UDP-N-acetyl-alpha-D-glucosamine => Acyl-carrier protein + UDP-3-O-(3-hydroxytetradecanoyl)-N-acetylglucosamine | (3R)-3-Hydroxytetradecanoyl-[acyl-carrier protein] + UDP-N-acetyl-alpha-D-glucosamine -> UDP-3-O-(3-hydroxytetradecanoyl)-N-acetylglucosamine + Acyl-carrier protein | cytoplasmic | 2.3.1.129 | Atc_0853 | -
UDP-3-O-(3-hydroxytetradecanoyl)-N-acetylglucosamine + H2O => UDP-3-O-(3-hydroxytetradecanoyl)-D-glucosamine + Acetate | UDP-3-O-(3-hydroxytetradecanoyl)-N-acetylglucosamine + H2O -> Acetate + UDP-3-O-(3-hydroxytetradecanoyl)-D-glucosamine | cytoplasmic | 3.5.1.108 | Atc_2646 | -
ATP + Acetate <=> ADP + Acetyl phosphate | Acetate + ATP <-> ADP + Acetyl phosphate | cytoplasmic | 2.7.2.1, 2.7.2.15 | Atc_1324 | -
Acetyl-CoA + Orthophosphate <=> CoA + Acetyl phosphate | Orthophosphate + Acetyl-CoA <-> CoA + Acetyl phosphate | cytoplasmic | 2.3.1.8 | Atc_1534 | -
O-Acetyl-L-homoserine + Thiosulfate + Thioredoxin + H+ <=> L-Homocysteine + Sulfite + Thioredoxin disulfide + Acetate | Thiosulfate + Thioredoxin + H+ + O-Acetyl-L-homoserine <-> Acetate + L-Homocysteine + Thioredoxin disulfide + Sulfite | cytoplasmic | 2.5.1.48 | Atc_m067 or Atc_2166 | -
O-Acetyl-L-homoserine + L-Cysteine <=> L-Cystathionine + Acetate | L-Cysteine + O-Acetyl-L-homoserine <-> L-Cystathionine + Acetate | cytoplasmic | 2.5.1.48 | Atc_2166 or Atc_m067 | -
O-Succinyl-L-homoserine + L-Cysteine <=> L-Cystathionine + Succinate | L-Cysteine + O-Succinyl-L-homoserine <-> L-Cystathionine + Succinate | cytoplasmic | 6.3.2.6 | Atc_2199 | -
L-Cystathionine + H2O => L-Homocysteine + Ammonia + Pyruvate | L-Cystathionine + H2O -> Ammonia + L-Homocysteine + Pyruvate | cytoplasmic | 4.4.1.13 | Atc_2633 | -
5-Methyltetrahydropteroyltri-L-glutamate + L-Homocysteine => Tetrahydropteroyltri-L-glutamate + L-Methionine | L-Homocysteine + 5-Methyltetrahydrofolate -> L-Methionine + Tetrahydrofolate | cytoplasmic | 2.1.1.14 | Atc_2679 | -
ATP + L-Methionine + H2O => Orthophosphate + Diphosphate + S-Adenosyl-L-methionine | L-Methionine + ATP + H2O -> Diphosphate + S-Adenosyl-L-methionine + Orthophosphate | cytoplasmic | 2.5.1.6 | Atc_1923 or Atc_0332 | -
Aminoimidazole ribotide + S-Adenosyl-L-methionine => 4-Amino-2-methyl-5-(phosphooxymethyl)pyrimidine + 5'-Deoxyadenosine + L-Methionine + Formate + CO | S-Adenosyl-L-methionine + Aminoimidazole ribotide -> 5'-Deoxyadenosine + L-Methionine + CO + 4-Amino-2-methyl-5-(phosphooxymethyl)pyrimidine + Formate | cytoplasmic | 4.1.99.17 | Atc_2287 | -
ATP + 4-Amino-2-methyl-5-(phosphooxymethyl)pyrimidine => ADP + 4-Amino-5-hydroxymethyl-2-methylpyrimidine diphosphate | ATP + 4-Amino-2-methyl-5-(phosphooxymethyl)pyrimidine -> 4-Amino-5-hydroxymethyl-2-methylpyrimidine diphosphate + ADP | cytoplasmic | 2.7.4.7 | Atc_2881 | -
4-Amino-5-hydroxymethyl-2-methylpyrimidine diphosphate + 2-(2-Carboxy-4-methylthiazol-5-yl)ethyl phosphate => Thiamin monophosphate + Diphosphate + CO2 | 4-Amino-5-hydroxymethyl-2-methylpyrimidine diphosphate + 2-(2-Carboxy-4-methylthiazol-5-yl)ethyl phosphate + H+ -> Diphosphate + Thiamin monophosphate + CO2 | cytoplasmic | 2.5.1.3 | Atc_2880 | -
ATP + Thiamin monophosphate => ADP + Thiamin diphosphate | Thiamin monophosphate + ATP -> ADP + Thiamin diphosphate | cytoplasmic | 2.7.4.16 | Atc_1687 | -
NADPH + CO2 + H+ <=> NADP+ + Formate | NADPH + CO2 + H+ <-> NADP+ + Formate | cytoplasmic | 1.17.1.10 | Atc_1650 | -
S-Adenosyl-L-methionine + Phosphatidylethanolamine => S-Adenosyl-L-homocysteine + Phosphatidyl-N-methylethanolamine | Phosphatidylethanolamine + S-Adenosyl-L-methionine -> S-Adenosyl-L-homocysteine + Phosphatidyl-N-methylethanolamine | cytoplasmic | 2.1.1.17 | Atc_0523 or Atc_0298 | -
S-Adenosyl-L-methionine + Phosphatidyl-N-methylethanolamine => S-Adenosyl-L-homocysteine + Phosphatidyl-N-dimethylethanolamine | S-Adenosyl-L-methionine + Phosphatidyl-N-methylethanolamine -> Phosphatidyl-N-dimethylethanolamine + S-Adenosyl-L-homocysteine | cytoplasmic | 2.1.1.71, 2.1.1.16 | Atc_0298 or Atc_0523 | -
S-Adenosyl-L-homocysteine + H2O => Adenosine + L-Homocysteine | H2O + S-Adenosyl-L-homocysteine -> Adenosine + L-Homocysteine | cytoplasmic | 3.3.1.1 | Atc_0334 | -
Adenosine + H2O => Inosine + Ammonia | Adenosine + H2O -> Inosine + Ammonia | cytoplasmic | 3.5.4.4 | Atc_2432 | -
ATP + Adenosine => ADP + AMP | Adenosine + ATP -> ADP + AMP | cytoplasmic | 2.7.1.74, 2.7.1.20 | Atc_0330 | -
O-Succinyl-L-homoserine + Hydrogen sulfide <=> L-Homocysteine + Succinate | O-Succinyl-L-homoserine + Hydrogen sulfide <-> Succinate + L-Homocysteine | cytoplasmic | 2.5.1.48 | Atc_2166 or Atc_m067 | -
Orthophosphate + ADP + Succinyl-CoA <=> ATP + CoA + Succinate | Succinyl-CoA + ADP + Orthophosphate <-> Succinate + CoA + ATP | cytoplasmic | 6.2.1.5 | Atc_2437 and Atc_2439 | -
S-Adenosyl-L-methionine + Phosphatidyl-N-dimethylethanolamine => S-Adenosyl-L-homocysteine + Phosphatidylcholine | Phosphatidyl-N-dimethylethanolamine + S-Adenosyl-L-methionine -> Phosphatidylcholine + S-Adenosyl-L-homocysteine | cytoplasmic | 2.1.1.71, 2.1.1.16 | Atc_0523 or Atc_0298 | -
S-Adenosyl-L-methionine + 2-Octaprenyl-6-hydroxyphenol => S-Adenosyl-L-homocysteine + 2-Octaprenyl-6-methoxyphenol | 2-Octaprenyl-6-hydroxyphenol + S-Adenosyl-L-methionine -> 2-Octaprenyl-6-methoxyphenol + S-Adenosyl-L-homocysteine | cytoplasmic | 2.1.1.222 | Atc_1337 | -
Coproporphyrinogen III + 2 S-Adenosyl-L-methionine => Protoporphyrinogen IX + 2 CO2 + 2 L-Methionine + 2 5'-Deoxyadenosine | Coproporphyrinogen III + 2 S-Adenosyl-L-methionine -> 2 L-Methionine + 2 5'-Deoxyadenosine + 2 CO2 + Protoporphyrinogen IX | cytoplasmic | 1.3.98.3 | Atc_2770 | -
Protoporphyrinogen IX + 3 Oxygen => Protoporphyrin + 3 Hydrogen peroxide | 3 Oxygen + Protoporphyrinogen IX -> Protoporphyrin + 3 Hydrogen peroxide | cytoplasmic | 1.3.3.4 | Atc_1962 | -
Protoporphyrin + Fe2+ <=> Heme + 2 H+ | Fe2+ + Protoporphyrin <-> Heme + 2 H+ | cytoplasmic | 4.99.1.1 | Atc_2855 | -
[Protein]-S8-aminomethyldihydrolipoyllysine + Tetrahydrofolate <=> Dihydrolipoylprotein + 5,10-Methylenetetrahydrofolate + Ammonia | Tetrahydrofolate + [Protein]-S8-aminomethyldihydrolipoyllysine <-> 5,10-Methylenetetrahydrofolate + Ammonia + Dihydrolipoylprotein | cytoplasmic | 2.1.2.10 | Atc_0911 or Atc_2232 | -
5,10-Methylenetetrahydrofolate + 3-Methyl-2-oxobutanoic acid + H2O <=> Tetrahydrofolate + 2-Dehydropantoate | 5,10-Methylenetetrahydrofolate + H2O + 3-Methyl-2-oxobutanoic acid <-> Tetrahydrofolate + 2-Dehydropantoate | cytoplasmic | 2.1.2.11 | Atc_1509 | -
NADPH + H+ + 2-Dehydropantoate => (R)-Pantoate + NADP+ | NADPH + H+ + 2-Dehydropantoate -> NADP+ + (R)-Pantoate | cytoplasmic | 1.1.1.169 | - | -
ATP + (R)-Pantoate + beta-Alanine => AMP + Diphosphate + Pantothenate | beta-Alanine + (R)-Pantoate + ATP -> Diphosphate + Pantothenate + AMP | cytoplasmic | 6.3.2.1 | Atc_1508 | -
ATP + Pantothenate => ADP + D-4'-Phosphopantothenate | Pantothenate + ATP -> ADP + D-4'-Phosphopantothenate | cytoplasmic | 1.1.1.260 | - | -
CTP + D-4'-Phosphopantothenate + L-Cysteine => CMP + Diphosphate + (R)-4'-Phosphopantothenoyl-L-cysteine | L-Cysteine + CTP + D-4'-Phosphopantothenate -> Diphosphate + CMP + (R)-4'-Phosphopantothenoyl-L-cysteine | cytoplasmic | 6.3.2.5 | Atc_2497 | -
(R)-4'-Phosphopantothenoyl-L-cysteine => Pantetheine 4'-phosphate + CO2 | (R)-4'-Phosphopantothenoyl-L-cysteine -> CO2 + Pantetheine 4'-phosphate | cytoplasmic | 4.1.1.36 | Atc_2497 | -
ATP + Pantetheine 4'-phosphate => Diphosphate + Dephospho-CoA | ATP + Pantetheine 4'-phosphate -> Diphosphate + Dephospho-CoA | cytoplasmic | 2.7.7.3 | Atc_0471 | -
Dephospho-CoA + H2O => Pantetheine 4'-phosphate + AMP | Dephospho-CoA + H2O -> AMP + Pantetheine 4'-phosphate | cytoplasmic | 3.6.1.9 | Atc_2819 | -
ATP + Dephospho-CoA => ADP + CoA | Dephospho-CoA + ATP -> ADP + CoA | cytoplasmic | 2.7.1.24 | Atc_2863 | -
Glycine + Tetrahydrofolate + NAD+ <=> 5,10-Methylenetetrahydrofolate + Ammonia + CO2 + NADH + H+ | Tetrahydrofolate + Glycine + NAD+ <-> 5,10-Methylenetetrahydrofolate + Ammonia + CO2 + NADH + H+ | cytoplasmic | 5.1.3.16 | - | -
5,10-Methylenetetrahydrofolate + dUMP + NADPH + H+ => Tetrahydrofolate + dTMP + NADP+ | 5,10-Methylenetetrahydrofolate + dUMP + NADPH + H+ -> dTMP + Tetrahydrofolate + NADP+ | cytoplasmic | 2.1.1.148 | Atc_1778 | -
ATP + dTMP => ADP + dTDP | dTMP + ATP -> ADP + dTDP | cytoplasmic | 2.7.4.9, 2.7.4.12 | Atc_1021 | -
ATP + dTDP => ADP + dTTP | ATP + dTDP -> dTTP + ADP | cytoplasmic | 2.7.4.6 | Atc_1365 | -
dTTP + H2O => dTMP + Diphosphate | dTTP + H2O -> dTMP + Diphosphate | cytoplasmic | 3.6.1.9 | Atc_2819 | -
10-Formyltetrahydrofolate + 5'-Phosphoribosylglycinamide <=> Tetrahydrofolate + 5'-Phosphoribosyl-N-formylglycinamide | 5'-Phosphoribosylglycinamide + 10-Formyltetrahydrofolate <-> Tetrahydrofolate + 5'-Phosphoribosyl-N-formylglycinamide | cytoplasmic | 2.1.2.2 | Atc_0692 or Atc_1005 | -
ATP + 5'-Phosphoribosyl-N-formylglycinamide + L-Glutamine + H2O => ADP + Orthophosphate + 2-(Formamido)-N1-(5'-phosphoribosyl)acetamidine + L-Glutamate | L-Glutamine + 5'-Phosphoribosyl-N-formylglycinamide + ATP + H2O -> ADP + Orthophosphate + L-Glutamate + 2-(Formamido)-N1-(5'-phosphoribosyl)acetamidine | cytoplasmic | 6.3.5.3 | Atc_2198 | -
ATP + 2-(Formamido)-N1-(5'-phosphoribosyl)acetamidine => ADP + Orthophosphate + Aminoimidazole ribotide | ATP + 2-(Formamido)-N1-(5'-phosphoribosyl)acetamidine -> ADP + Orthophosphate + Aminoimidazole ribotide | cytoplasmic | 6.3.3.1 | Atc_1006 | -
ATP + Aminoimidazole ribotide + HCO3- => ADP + Orthophosphate + 5-Carboxyamino-1-(5-phospho-D-ribosyl)imidazole | ATP + Aminoimidazole ribotide + HCO3- + H+ -> ADP + Orthophosphate + 5-Carboxyamino-1-(5-phospho-D-ribosyl)imidazole | cytoplasmic | 6.3.4.18 | Atc_2594 | -
5-Carboxyamino-1-(5-phospho-D-ribosyl)imidazole <=> 1-(5-Phospho-D-ribosyl)-5-amino-4-imidazolecarboxylate | 5-Carboxyamino-1-(5-phospho-D-ribosyl)imidazole <-> 1-(5-Phospho-D-ribosyl)-5-amino-4-imidazolecarboxylate | cytoplasmic | 5.4.99.18 | Atc_2595 | -
ATP + 1-(5-Phospho-D-ribosyl)-5-amino-4-imidazolecarboxylate + L-Aspartate => ADP + Orthophosphate + 1-(5'-Phosphoribosyl)-5-amino-4-(N-succinocarboxamide)-imidazole | L-Aspartate + ATP + 1-(5-Phospho-D-ribosyl)-5-amino-4-imidazolecarboxylate -> ADP + 1-(5'-Phosphoribosyl)-5-amino-4-(N-succinocarboxamide)-imidazole + Orthophosphate | cytoplasmic | 2.5.1.48 | Atc_2166 or Atc_m067 | -
5-Phosphoribosylamine + Diphosphate + L-Glutamate <=> L-Glutamine + 5-Phospho-alpha-D-ribose 1-diphosphate + H2O | 5-Phosphoribosylamine + Diphosphate + L-Glutamate <-> L-Glutamine + 5-Phospho-alpha-D-ribose 1-diphosphate + H2O | cytoplasmic | 2.4.2.14 | Atc_2167 | -
ATP + UTP + L-Glutamine + H2O => ADP + Orthophosphate + CTP + L-Glutamate | L-Glutamine + UTP + ATP + H2O -> CTP + ADP + Orthophosphate + L-Glutamate | cytoplasmic | 6.3.4.2 | Atc_1829 | -
CTP + 3-Deoxy-D-manno-octulosonate => Diphosphate + CMP-3-deoxy-D-manno-octulosonate | CTP + 3-Deoxy-D-manno-octulosonate -> Diphosphate + CMP-3-deoxy-D-manno-octulosonate | cytoplasmic | 2.7.7.38 | Atc_0326 | -
2,3,2'3'-Tetrakis(3-hydroxytetradecanoyl)-D-glucosaminyl-1,6-beta-D-glucosamine 1,4'-bisphosphate + CMP-3-deoxy-D-manno-octulosonate => 3-Deoxy-D-manno-octulosonyl-lipid IV(A) + CMP | 2,3,2'3'-Tetrakis(3-hydroxytetradecanoyl)-D-glucosaminyl-1,6-beta-D-glucosamine 1,4'-bisphosphate + CMP-3-deoxy-D-manno-octulosonate -> 3-Deoxy-D-manno-octulosonyl-lipid IV(A) + CMP | cytoplasmic | 2.4.99.12 | Atc_0385 | -
3-Deoxy-D-manno-octulosonyl-lipid IV(A) + CMP-3-deoxy-D-manno-octulosonate => KDO2-lipid IVA + CMP | 3-Deoxy-D-manno-octulosonyl-lipid IV(A) + CMP-3-deoxy-D-manno-octulosonate -> KDO2-lipid IVA + CMP | cytoplasmic | 2.4.99.13 | Atc_0385 | -
CTP + H2O => UTP + Ammonia | CTP + H2O -> UTP + Ammonia | cytoplasmic | 1.1.1.42 | Atc_2440 | -
UTP + N-Acetyl-alpha-D-glucosamine 1-phosphate => Diphosphate + UDP-N-acetyl-alpha-D-glucosamine | UTP + N-Acetyl-alpha-D-glucosamine 1-phosphate -> Diphosphate + UDP-N-acetyl-alpha-D-glucosamine | cytoplasmic | 2.7.7.23 | Atc_0035 | -
Phosphoenolpyruvate + UDP-N-acetyl-alpha-D-glucosamine => UDP-N-acetyl-3-(1-carboxyvinyl)-D-glucosamine + Orthophosphate | Phosphoenolpyruvate + UDP-N-acetyl-alpha-D-glucosamine -> Orthophosphate + UDP-N-acetyl-3-(1-carboxyvinyl)-D-glucosamine | cytoplasmic | 2.5.1.7 | Atc_0357 | -

Subsystem: Metabolic pathways